One subsystem of AGORA2 Streptococcus pneumoniae GA56113, a genome-scale metabolic model of Streptococcus pneumoniae GA56113, version 2.01: 8 reactions and 1 gene.

reaction | equation | compartment | EC | gene rule | PMID
a-galactosidase (melibiose) | H2O + Melibiose -> D-Galactose + D-glucose | cytosol | 3.2.1.22 | CN22_RS12405 | -
a-galactosidase (stachyose) | H2O + Stachyose <-> D-Galactose + Raffinose | cytosol | 3.2.1.22 | CN22_RS12405 | -
Raffinose galactohydrolase | H2O + Raffinose -> D-Galactose + Sucrose | cytosol | 3.2.1.22 | CN22_RS12405 | -
sucrose hydrolyzing enzyme | H2O + Sucrose -> D-Fructose + D-glucose | cytosol | 3.2.1.26 | - | -
Inulin degradation by beta-2->1-fructanase | 29 H2O + Chicory inulin -> 29 D-Fructose + D-glucose | cytosol | - | - | -
Beta-2-1 fructan degradation, extracellular | 2 H2O + Kestose (2 fru, 1 glc inulin-type fructo-oligosaccharide) -> 2 D-Fructose + D-glucose | extracellular space | 3.2.1.65 | - | -
Beta-2-1 fructan degradation, extracellular | 4 H2O + Kestopentaose (4 fru, 1 glc inulin-type fructo-oligosaccharide) -> 4 D-Fructose + D-glucose | extracellular space | 3.2.1.65 | - | -
Beta-2-1 fructan degradation, extracellular | 3 H2O + Kestotetraose (3 fru, 1 glc inulin-type fructo-oligosaccharide) -> 3 D-Fructose + D-glucose | extracellular space | 3.2.1.65 | - | -

Subsystem: Plant polysaccharide degradation